Citrate cycle (TCA cycle) in Saccharomyces cerevisiae S288C
Subsystem of Model Exported from COBRA Toolbox (hongzhonglu/yeast_GEM_multi_omics_analysis), a genome-scale metabolic model of Saccharomyces cerevisiae S288C. It holds 15 reactions and 21 genes.

1. citrate synthase, peroxisomal
   acetyl-CoA + H2O + oxaloacetate => citrate + CoA + H+  (cytoplasm)
   Genes: CIT2

2. citrate to cis-aconitate(3-), cytoplasmic
   citrate <=> cis-aconitate + H2O  (cytoplasm)
   Genes: ACO1

3. cis-aconitate(3-) to isocitrate
   cis-aconitate + H2O <=> isocitrate  (cytoplasm)
   Genes: ACO1

4. fumarase, cytoplasmic
   fumarate + H2O <=> (S)-malate  (cytoplasm)
   Genes: FUM1

5. malate dehydrogenase, cytoplasmic
   (S)-malate + NAD <=> H+ + NADH + oxaloacetate  (cytoplasm)
   Genes: MDH2

6. malate dehydrogenase
   (S)-malate + NAD <=> H+ + NADH + oxaloacetate  (cytoplasm)
   Genes: MDH1

7. citrate synthase
   acetyl-CoA + H2O + oxaloacetate => citrate + CoA + H+  (cytoplasm)
   Genes: CIT1 or CIT3

8. citrate to cis-aconitate(3-)
   citrate <=> cis-aconitate + H2O  (cytoplasm)
   Genes: ACO1

9. cis-aconitate(3-) to isocitrate
   cis-aconitate + H2O <=> isocitrate  (cytoplasm)
   Genes: ACO1

10. isocitrate dehydrogenase (NAD+)
   isocitrate + NAD => 2-oxoglutarate + CO2 + NADH  (cytoplasm)
   Genes: IDH1 and IDH2

11. oxoglutarate dehydrogenase (lipoamide)
   2-oxoglutarate + H+ + lipoamide => CO2 + S(8)-succinyldihydrolipoamide  (cytoplasm)
   Genes: (KGD2 and LPD1 and KGD1 and KGD4) or (KGD2 and LPD1 and KGD1)

12. oxoglutarate dehydrogenase (dihydrolipoamide S-succinyltransferase)
   CoA + S(8)-succinyldihydrolipoamide => dihydrolipoamide + succinyl-CoA  (cytoplasm)
   Genes: (KGD2 and LPD1 and KGD1 and KGD4) or (KGD2 and LPD1 and KGD1)

13. isocitrate dehydrogenase
   isocitrate + NADP(+) => 2-oxoglutarate + CO2 + NADPH  (cytoplasm)
   Genes: IDP1

14. fumarate reductase
   FADH2 + fumarate <=> FAD + H+ + succinate  (cytoplasm)
   Genes: FRD1
   Note: model.S(606,350) curated (PR #222)

15. succinate dehydrogenase (ubiquinone-6)
   succinate + ubiquinone-6 <=> fumarate + ubiquinol-6  (cytoplasm)
   Genes: (SDH4 and SDH9 and SDH3 and SDH2) or (SDH4 and SDH3 and SDH1 and SDH2) or (SHH4 and SDH9 and SDH3 and SDH2)